One subsystem of bin_176 (David-Lee86/min-com-choc), a genome-scale metabolic model of an organism or community that the file does not name: 3 reactions and 4 genes.

1. ATP:4-methyl-5-(2-hydroxyethyl)-thiazole 2-phosphotransferase
   ATP + 5-(2-hydroxyethyl)-4-methylthiazole -> H+ + ADP + 4-methyl-5-(2-phosphooxyethyl)thiazole  (cytosol)
   Genes: (bin_176_contig1_115704_116129_+) or (bin_176_contig1_116104_116493_+)

2. 2-Methyl-4-amino-5-hydroxymethylpyrimidine-diphosphate:4-methyl-5-
   4-methyl-5-(2-phosphooxyethyl)thiazole + 4-amino-2-methyl-5-(diphosphooxymethyl)pyrimidine + H+ -> thiamine phosphate + diphosphate  (cytosol)
   Genes: (bin_176_contig1_115540_115707_+) or (bin_176_contig1_115110_115550_+)

3. ATP:thiamin-phosphate phosphotransferase
   thiamine phosphate + ATP -> thiamine diphosphate + ADP  (cytosol)

Genes: bin_176_contig1_115540_115707_+, bin_176_contig1_115110_115550_+, bin_176_contig1_115704_116129_+, bin_176_contig1_116104_116493_+

Subsystem: thiamine salvage II